Butanoate metabolism in Bacillus amyloliquefaciens LL3
Subsystem of AGORA2 Bacillus amyloliquefaciens LL3, a genome-scale metabolic model of Bacillus amyloliquefaciens LL3, version 2.01. It holds 13 reactions and 16 genes.

reaction | equation | compartment | EC | gene rule | PMID
Acetyl-CoA:acetoacetyl-CoA transferase, reversible | Acetoacetyl-CoA + Acetate ⇌ Acetoacetate + Acetyl-CoA | cytosol | 2.8.3.8 | LL3_RS10200 and LL3_RS10205 | -
(R)-3-Hydroxybutanoate:NAD+ oxidoreductase | (R)-3-hydroxybutyrate + NAD+ ⇌ Acetoacetate + H+ + NADH | cytosol | 1.1.1.30 | LL3_RS09510 | -
acetoin dehydrogenase complex | (R)-Acetoin + CoA + NAD+ ⇌ Acetaldehyde + Acetyl-CoA + H+ + NADH | cytosol | 2.3.1.190 | LL3_RS04065 and LL3_RS04060 and LL3_RS04075 and LL3_RS04070 | -
Acetyl-CoA:butyrate-CoA transferase, reversible | Acetate + Butanoyl-CoA ⇌ Acetyl-CoA + Butyrate | cytosol | 2.8.3.8 | LL3_RS10200 and LL3_RS10205 | -
Butyrate kinase, reversible | ATP + Butyrate ⇌ ADP + Butanoyl phosphate | cytosol | 2.7.2.7 | LL3_RS12365 | -
acetolactate decarboxylase | (S)-2-Acetolactate + H+ → (R)-Acetoin + CO2 | cytosol | 4.1.1.5 | LL3_RS17865 | -
R R butanediol dehydrogenase | R R 2 3 Butanediol + NAD+ ⇌ (R)-Acetoin + H+ + NADH | cytosol | 1.1.1.4 | LL3_RS03240 | -
Hydroxymethylglutaryl-CoA lyase | Hydroxymethylglutaryl-CoA → Acetoacetate + Acetyl-CoA | cytosol | 4.1.3.4 | LL3_RS09580 | -
malate decarboxylating oxidoreductase (decarboxylating) | D-Malate + NAD+ → CO2 + NADH + Pyruvate | cytosol | 1.1.1.83 | LL3_RS02660 and LL3_RS02660 | -
acetoacetyl-CoA reductase reversible | Acetoacetyl-CoA + H+ + NADPH → (S)-3-hydroxybutanoyl-CoA(4-) + NADP+ | cytosol | - | LL3_RS12410 | -
(S,S)-Butane-2,3-diol:NAD+ oxidoreductase | (S,S)-2,3-Butanediol + NAD+ ⇌ (S)-Acetoin + H+ + NADH | cytosol | 1.1.1.76 | LL3_RS03240 | -
acyl-CoA dehydrogenase (butanoyl-CoA) | crotonoyl-CoA(4-) + H+ + NADH ⇌ Butanoyl-CoA + NAD+ | cytosol | 1.3.8.1 | LL3_RS12405 or LL3_RS16260 | -
acyl-CoA dehydrogenase (butanoyl-CoA) | Butanoyl-CoA + FAD → crotonoyl-CoA(4-) + FADH2 | cytosol | - | LL3_RS09600 | -

Genes: LL3_RS10200, LL3_RS10205, LL3_RS17865, LL3_RS12405, LL3_RS16260, LL3_RS09600, LL3_RS04065, LL3_RS04060, LL3_RS04075, LL3_RS04070, LL3_RS09510, LL3_RS03240, LL3_RS12365, LL3_RS09580, LL3_RS02660, LL3_RS12410